One subsystem of 61647.65 (emmamglass/ProbioticsAndWomensHealth), a genome-scale metabolic model of Pluralibacter gergoviae: 13 reactions and 13 genes.
The model file names no subsystems; reactions are grouped by the subsystem or pathway that their identifiers have in BiGG, VMH, KEGG or MetaCyc, so a group may be only a fragment of its pathway.
Gene identifiers with a prefix, such as bop:AXW83_12820, appear to be sequence matches in KEGG and can belong to other species.

reaction | equation | compartment | EC | gene rule | PMID
4-carboxymethylenebut-2-en-4-olide lactonohydrolase | trans-4-Carboxymethylenebut-2-en-4-olide + H2O <=> Maleylacetate + H+ | cytosol | 3.1.1.45 | bop:AXW83_12820 or tra:Trad_0582 or pge:LG71_05120 | -
4-Carboxymethylenebut-2-en-4-olide lactonohydrolase | 4-Carboxymethylenebut-2-en-4-olide + H2O <=> H+ + Maleylacetate | cytosol | 3.1.1.45 | bop:AXW83_12820 or tra:Trad_0582 or pge:LG71_05120 | -
4-carboxymethylenebut-2-en-4-olide lactonohydrolase | 2,5-Dichloro-carboxymethylenebut-2-en-4-olide + H2O => 2,5-Dichloro-4-oxohex-2-enedioate + H+ | cytosol | 3.1.1.45 | bop:AXW83_12820 or tra:Trad_0582 or pge:LG71_05120 | -
2,3,5-trichlorodienelactone lactonohydrolase | 2,3,5-Trichlorodienelactone + H2O => 2,3,5-Trichloromaleylacetate + H+ | cytosol | 3.1.1.45 | bop:AXW83_12820 or tra:Trad_0582 or pge:LG71_05120 | -
rxn03706 | 4-Chlorocatechol + O2 => 5-Chloro-2-hydroxymuconic semialdehyde + H+ | cytosol | 1.13.11.2 | pge:LG71_25465 or pge:LG71_12250 or rxy:Rxyl_1033 or ntp:CRH09_07875 | -
1,3,4,6-Tetrachloro-1,4-cyclohexadiene chlorohydrolase | 1,3,4,6-Tetrachloro-1,4-cyclohexadiene + H2O <=> H+ + Cl- + 2,4,5-Trichloro-2,5-cyclohexadiene-1-ol | cytosol | 3.8.1.5 | dia:Dtpsy_1592 or say:TPY_0500 | -
LINB2-RXN | 2,4,5-Trichloro-2,5-cyclohexadiene-1-ol + H2O <=> 2,5-Dichloro-2,5-cyclohexadiene-1,4-diol + H+ + Cl- | cytosol | 3.8.1.5 | dia:Dtpsy_1592 or say:TPY_0500 | -
beta-hexachlorocyclohexane halidohydrolase | beta-BHC + H2O <=> beta-2,3,4,5,6-Pentachlorocyclohexanol + H+ + Cl- | cytosol | 3.8.1.5 | dia:Dtpsy_1592 or say:TPY_0500 | -
beta-2,3,4,5,6-Pentachlorocyclohexanol halidohydrolase | H2O + beta-2,3,4,5,6-Pentachlorocyclohexanol <=> beta-2,3,5,6-Tetrachloro-1,4-cyclohexanediol + H+ + Cl- | cytosol | 3.8.1.5 | dia:Dtpsy_1592 or say:TPY_0500 | -
rxn03691 | H+ + 3-Chloro-cis,cis-muconate <=> Protoanemonin + CO2 + Cl- | cytosol | 5.5.1.1 | mee:DA075_16960 or pge:LG71_13740 | -
Protoanemonin lactonohydrolase | Protoanemonin + H2O <=> cis-Acetylacrylate + H+ | cytosol | 3.1.1.45 | bop:AXW83_12820 or tra:Trad_0582 or pge:LG71_05120 | -
rxn02969 | 4-Chlorocatechol + O2 => 3-Chloro-cis,cis-muconate + 2 H+ | cytosol | 1.13.11.1 | pge:LG71_13750 or pge:LG71_16190 | -
tetrachlorocatechol:oxygen 1,2-oxidoreductase | Tetrachloro-1,2-benzenediol + O2 => Tetrachloro-cis,cis-muconate + H+ | cytosol | 1.13.11.1 | pge:LG71_13750 or pge:LG71_16190 | -

Genes: bop:AXW83_12820, tra:Trad_0582, pge:LG71_05120, pge:LG71_25465, pge:LG71_12250, rxy:Rxyl_1033, ntp:CRH09_07875, dia:Dtpsy_1592, say:TPY_0500, pge:LG71_13750, pge:LG71_16190, mee:DA075_16960, pge:LG71_13740

Subsystem: Chlorocyclohexane and chlorobenzene degradation